# Nitrogen cycle - Geobacillus kaustophilus
KEGG pathway gka01310
Organism: Geobacillus kaustophilus (Prokaryotes > Bacteria > Bacilli > Geobacillus)
Genes are placed on KEGG's reference pathway by orthology. The organism may not use every step.
Class: Pathway map

Assimilatory nitrate reduction, nitrate => ammonia (module M00531, complete in this genome)
1) Nitrate => Nitrite. Nitrite + Acceptor + H2O <=> Nitrate + Reduced acceptor (R00798, EC 1.7.99.-). Catalysed by assimilatory nitrate reductase catalytic subunit: GK1866; nitrate reductase gamma subunit: GK1828.
2) Nitrite => Ammonia. Ammonia + 3 NAD+ + 2 H2O <=> Nitrite + 3 NADH + 3 H+ (R00787, EC 1.7.1.4). Catalysed by nitrite reductase [NAD(P)H] small subunit: GK1867; nitrite reductase [NAD(P)H] large subunit: GK1868. Alternatively: Ammonia + 3 NADP+ + 2 H2O <=> Nitrite + 3 NADPH + 3 H+ (R00789, EC 1.7.1.4). Catalysed by nitrite reductase [NAD(P)H] small subunit: GK1867; nitrite reductase [NAD(P)H] large subunit: GK1868.

Further reactions
* Nitrite => Nitric oxide. Nitric oxide + H2O + Ferricytochrome c <=> Nitrite + Ferrocytochrome c + H+ (R00783, EC 1.7.2.1). Catalysed by nitrite reductase (NO-forming): GK0767.
* Nitrite => Nitric oxide. Nitric oxide + H2O + Oxidized azurin <=> Nitrite + Reduced azurin + H+ (R00785, EC 1.7.2.1). Catalysed by nitrite reductase (NO-forming): GK0767.
* Nitric oxide => Nitrous oxide. 2 Nitric oxide + 2 Ferrocytochrome c + 2 H+ <=> Nitrous oxide + 2 Ferricytochrome c + H2O (R00294, EC 1.7.2.5). Catalysed by nitric oxide reductase subunit B: GK0758.
* Nitrate => Nitrite. Nitrate + Hydroquinone <=> Nitrite + Quinone + H2O (R09497, EC 1.7.5.1). Catalysed by nitrate reductase gamma subunit: GK1828.

Modules complete in this genome
* Assimilatory nitrate reduction, nitrate => ammonia (M00531)
